One subsystem of Pseudomonas_SEED_model (Waschina/gapseqEval), a genome-scale metabolic model of an organism or community that the file does not name: 3 reactions and 2 genes.
The model file names no subsystems; reactions are grouped by the subsystem or pathway that their identifiers have in BiGG, VMH, KEGG or MetaCyc, so a group may be only a fragment of its pathway.

1. UDP-D-xylose:zeatin O-beta-D-xylosyltransferase, EC 2.4.2.40
   UDP-xylose + Zeatin <-> UDP + O-beta-D-Xyloxylzeatin  (cytosol_0)
   Genes: 6666666.524384.peg.3188

2. 2-Isopentenyl-diphosphate:ATP delta2-isopentenyltransferase, EC 2.5.1.-, 2.5.1.112
   ATP + DMAPP <-> PPi + H+ + Isopentenyl-ATP  (cytosol_0)
   Genes: 6666666.524384.peg.5009

3. 2-Isopentenyl-diphosphate:ADP delta2-isopentenyltransferase, EC 2.5.1.-, 2.5.1.112
   ADP + DMAPP <-> PPi + H+ + Isopentenyl-ADP  (cytosol_0)
   Genes: 6666666.524384.peg.5009

Subsystem: Zeatin biosynthesis